Pentose and glucuronate interconversions in Lacticaseibacillus casei
Subsystem of Lactobacillus casei strain GCRL 163 (Tjmoutinho/Lactobacillus), a genome-scale metabolic model of Lacticaseibacillus casei. It holds 11 reactions and 15 genes.
The model file names no subsystems; reactions are grouped by the subsystem or pathway that their identifiers have in BiGG, VMH, KEGG or MetaCyc, so a group may be only a fragment of its pathway.

1. L-ribulose-5-phosphate 4-epimerase, EC 5.1.3.4
   L-ribulose-5-phosphate <-> D-Xylulose5-phosphate  (cytosol)
   Genes: 1582__SBML_DOTXSBML_DOT__peg_._1146

2. ATP:D-xylulose 5-phosphotransferase, EC 2.7.1.17
   ATP + D-Lyxulose <-> ADP + H+ + D-Xylulose5-phosphate  (cytosol)
   Genes: 1582__SBML_DOTXSBML_DOT__peg_._1175 or 1582__SBML_DOTXSBML_DOT__peg_._413

3. ATP:D-ribulose 5-phosphotransferase, EC 2.7.1.16, 2.7.1.47
   ATP + D-Ribulose <-> ADP + H+ + D-Ribulose5-phosphate  (cytosol)
   Genes: 1582__SBML_DOTXSBML_DOT__peg_._1012

4. D-xylose aldose-ketose-isomerase, EC 5.3.1.5
   Xylose <-> D-Lyxulose  (cytosol)
   Genes: 1582__SBML_DOTXSBML_DOT__peg_._1862 or 1582__SBML_DOTXSBML_DOT__peg_._896

5. UTP:alpha-D-glucose-1-phosphate uridylyltransferase, EC 2.7.7.9
   UTP + Glucose-1-phosphate <-> PPi + UDP-glucose  (cytosol)
   Genes: 1582__SBML_DOTXSBML_DOT__peg_._1233

6. rxn05122, EC 3.2.1.67
   H2O + Digalacturonate <-> 2 D-Galacturonate  (cytosol)
   Genes: 1582__SBML_DOTXSBML_DOT__peg_._969

7. 2-Dehydro-3-deoxy-D-gluconate:NAD+ 5-oxidoreductase, EC 1.1.1.125, 1.1.1.127
   NAD + 2-keto-3-deoxygluconate <-> NADH + H+ + 2,5-Diketo-3-deoxy-D-gluconate  (cytosol)
   Genes: 1582__SBML_DOTXSBML_DOT__peg_._1357 or 1582__SBML_DOTXSBML_DOT__peg_._1357

8. L-ribulose-5-phosphate 3-epimerase, EC 5.-.-.-, 5.1.3.1, 5.1.3.22
   L-ribulose-5-phosphate <-> L-Xylulose 5-phosphate  (cytosol)
   Genes: 1582__SBML_DOTXSBML_DOT__peg_._2302 or 1582__SBML_DOTXSBML_DOT__peg_._2751

9. L-Arabitol:NADP+ 1-oxidoreductase, EC 1.1.1.21
   NADP + L-Lyxitol <-> NADPH + H+ + L-Arabinose  (cytosol)
   Genes: 1582__SBML_DOTXSBML_DOT__peg_._2622

10. L-Arabinose aldose-ketose-isomerase, EC 5.3.1.4
   L-Arabinose <-> L-Ribulose  (cytosol)
   Genes: 1582__SBML_DOTXSBML_DOT__peg_._1040

11. L-xylulose 1-phosphate glycolaldehyde-lyase (glycerone-phosphate-forming), EC 4.1.2.19
   L-Xylulose 1-phosphate <-> Glycerone-phosphate + Glycolaldehyde  (cytosol)
   Genes: 1582__SBML_DOTXSBML_DOT__peg_._1165 or 1582__SBML_DOTXSBML_DOT__peg_._2576

Genes: 1582__SBML_DOTXSBML_DOT__peg_._1175, 1582__SBML_DOTXSBML_DOT__peg_._413, 1582__SBML_DOTXSBML_DOT__peg_._1146, 1582__SBML_DOTXSBML_DOT__peg_._1012, 1582__SBML_DOTXSBML_DOT__peg_._1040, 1582__SBML_DOTXSBML_DOT__peg_._1862, 1582__SBML_DOTXSBML_DOT__peg_._896, 1582__SBML_DOTXSBML_DOT__peg_._1233, 1582__SBML_DOTXSBML_DOT__peg_._969, 1582__SBML_DOTXSBML_DOT__peg_._1357, 1582__SBML_DOTXSBML_DOT__peg_._2302, 1582__SBML_DOTXSBML_DOT__peg_._2751, 1582__SBML_DOTXSBML_DOT__peg_._2622, 1582__SBML_DOTXSBML_DOT__peg_._1165, 1582__SBML_DOTXSBML_DOT__peg_._2576